Riboflavin metabolism in Lactiplantibacillus paraplantarum DSM 10667
Subsystem of Lactobacillus paraplantarum DSM 10667 (Tjmoutinho/Lactobacillus), a genome-scale metabolic model of Lactiplantibacillus paraplantarum DSM 10667. It holds 8 reactions and 6 genes.
The model file names no subsystems; reactions are grouped by the subsystem or pathway that their identifiers have in BiGG, VMH, KEGG or MetaCyc, so a group may be only a fragment of its pathway.

- D-Ribulose5-phosphate → Formate + H+ + 3-4-dihydroxy-2-butanone4-phosphate in the cytosol. D-ribulose 5-phosphate formate-lyase (L-3,4-dihydroxybutan-2-one 4-phosphate-forming) (EC 4.1.99.12), encoded by 1423789_._3_._peg_._2519 and 1423789_._3_._peg_._2519.
- 4--1-D-Ribitylamino-5-aminouracil + 3-4-dihydroxy-2-butanone4-phosphate ⇌ 2 H2O + Phosphate + H+ + 6-7-Dimethyl-8--1-D-ribityllumazine in the cytosol. 5-amino-6-(D-ribitylamino)uracil butanedionetransferase (EC 2.5.1.78), encoded by 1423789_._3_._peg_._2518.
- H+ + 2 6-7-Dimethyl-8--1-D-ribityllumazine → Riboflavin + 4--1-D-Ribitylamino-5-aminouracil in the cytosol. 6,7-Dimethyl-8-(1-D-ribityl)lumazine:6,7-dimethyl-8-(1-D-ribityl)lumazine 2,3-butanediyltransferase (EC 2.5.1.9), encoded by 1423789_._3_._peg_._2520.
- ATP + Riboflavin ⇌ ADP + FMN + H+ in the cytosol. ATP:riboflavin 5'-phosphotransferase (EC 2.7.1.26), encoded by (1423789_._3_._peg_._104 or 1423789_._3_._peg_._729) and (1423789_._3_._peg_._104 or 1423789_._3_._peg_._729).
- ATP + FMN → PPi + FAD in the cytosol. ATP:FMN adenylyltransferase (EC 2.7.7.2), encoded by (1423789_._3_._peg_._104 or 1423789_._3_._peg_._729) and (1423789_._3_._peg_._104 or 1423789_._3_._peg_._729).
- 3 H2O + GTP → PPi + Formate + 3 H+ + 2,5-Diamino-6-(5'-phosphoribosylamino)-4-pyrimidineone in the cytosol. GTP 7,8-8,9-dihydrolase (diphosphate-forming) (EC 3.5.4.25), encoded by 1423789_._3_._peg_._2519.
- H2O + H+ + 2,5-Diamino-6-(5'-phosphoribosylamino)-4-pyrimidineone → NH3 + 5-Amino-6--5-phosphoribosylaminouracil in the cytosol. 2,5-Diamino-6-hydroxy-4-(5-phosphoribosylamino)-pyrimidine 2-aminohydrolase (EC 3.5.4.26), encoded by 1423789_._3_._peg_._2521 and 1423789_._3_._peg_._2521.
- NADP + 5-Amino-6--5-phosphoribitylaminouracil ⇌ NADPH + H+ + 5-Amino-6--5-phosphoribosylaminouracil in the cytosol. 5-amino-6-(5-phosphoribitylamino)uracil:NADP+ 1'-oxidoreductase (EC 1.1.1.193), encoded by 1423789_._3_._peg_._2521 or 1423789_._3_._peg_._2521.